One subsystem of AGORA2 Paenibacillus sp HGH0039, a genome-scale metabolic model of Paenibacillus sp HGH0039, version 2.01: 5 reactions and 16 genes.
Reactions are grouped by the subsystem they have in other AGORA2 strains.

1. 3-Hydroxyphenylacetate,NADH:oxygen oxidoreductase (3-hydroxylating), EC 1.14.13.3
   3-Hydroxyphenylacetate + H+ + NADH + O2 → (3,4-dihydroxyphenyl)acetate + H2O + NAD+  (cytoplasm)
   Genes: HMPREF1207_RS25960 or HMPREF1207_RS10625

2. 4-hydroxyphenylacetate,nadh[c]:oxygen oxidoreductase (3-hydroxylating), EC 1.14.13.3
   4-hydroxyphenylacetate + H+ + NADH + O2 → (3,4-dihydroxyphenyl)acetate + H2O + NAD+  (cytoplasm)
   Genes: HMPREF1207_RS10625 or HMPREF1207_RS25960

3. prephenate dehydrogenase, EC 1.3.1.12
   NAD+ + Prephenate → 3-(4-hydroxyphenyl)pyruvate + CO2 + NADH  (cytoplasm)
   Genes: HMPREF1207_RS22485

4. Tyrosine Transaminase, EC 2.6.1.1, 2.6.1.5, 2.6.1.57, 2.6.1.9
   2-Oxoglutarate + L-tyrosine ⇌ 3-(4-hydroxyphenyl)pyruvate + L-glutamate  (cytoplasm)
   Genes: HMPREF1207_RS18055 or HMPREF1207_RS00100 or HMPREF1207_RS07210 or HMPREF1207_RS11880 or HMPREF1207_RS00085 or HMPREF1207_RS00095 or HMPREF1207_RS00995 or HMPREF1207_RS18685 or HMPREF1207_RS07230 or HMPREF1207_RS17975 or HMPREF1207_RS19650 or ((HMPREF1207_RS19645 or HMPREF1207_RS22480) and HMPREF1207_RS22480)

5. PrephenateNADP+ oxidoreductase(decarboxylating), EC 1.3.1.13
   NADP+ + Prephenate → 3-(4-hydroxyphenyl)pyruvate + CO2 + NADPH  (cytoplasm)
   Genes: HMPREF1207_RS22485

Genes: HMPREF1207_RS25960, HMPREF1207_RS10625, HMPREF1207_RS22485, HMPREF1207_RS18055, HMPREF1207_RS00100, HMPREF1207_RS07210, HMPREF1207_RS11880, HMPREF1207_RS00085, HMPREF1207_RS00095, HMPREF1207_RS00995, HMPREF1207_RS18685, HMPREF1207_RS07230, HMPREF1207_RS17975, HMPREF1207_RS19650, HMPREF1207_RS19645, HMPREF1207_RS22480

Subsystem: Tyrosine metabolism